Vitamin B12 metabolism in Achromobacter xylosoxidans NBRC 15126 = ATCC 27061
Subsystem of AGORA 1.03 Achromobacter xylosoxidans NBRC 15126 = ATCC 27061, a genome-scale metabolic model of Achromobacter xylosoxidans NBRC 15126 = ATCC 27061. It holds 12 reactions and 4 genes.

- ATP + Cobinamide + H+ ⇌ Adenosyl cobinamide + triphosphate(5-) in the cytosol. Cobinamide adenyltransferase (EC 2.5.1.17), encoded by g.208127.CDS.5223.
- Adenosyl cobinamide + ATP → Adenosyl cobinamide phosphate + ADP + H+ in the cytosol. Adenosyl cobinamide kinase (EC 2.7.1.156), encoded by unknown gene.
- Adenosyl cobinamide phosphate + GTP + H+ → Adenosine-GDP-cobinamide + Diphosphate in the cytosol. Adenosyl cobinamide phosphate guanyltransferase (EC 2.7.7.62), encoded by unknown gene.
- Adenosine-GDP-cobinamide + N1-(alpha-D-ribosyl)-5,6-dimethylbenzimidazole → Adenosylcobalamin + GMP + H+ in the cytosol. Adenosylcobalamin 5-phosphate synthase (EC 2.7.8.26), encoded by unknown gene.
- cobalt-precorrin 5 + H2O → acetaldehyde + Cobalt-precorrin-5b + H+ in the cytosol. Precorrin-5 C1-methyltransferase, step 1, encoded by g.208127.CDS.5927.
- 2 S-Adenosyl-L-methionine + Coproporphyrinogen III → 2 CO2 + 2 5-Deoxyadenosine + 2 L-methionine + Protoporphyrinogen IX in the cytosol. Oxygen Independent coproporphyrinogen-III oxidase (EC 1.3.98.3, 1.3.99.22), encoded by g.208127.CDS.2666.
- ATP + Cob(I)yrinate a,c diamide + H+ → Adenosyl cobyrinate diamide + triphosphate(5-) in the cytosol. cob(I)yrinic acid a,c-diamide adenosyltransferase (EC 2.5.1.17), encoded by g.208127.CDS.5223.
- N1-(5-Phospho-alpha-D-ribosyl)-5,6-dimethylbenzimidazole + H2O → phosphate + N1-(alpha-D-ribosyl)-5,6-dimethylbenzimidazole in the cytosol. alpha-ribazole 5-phosphate phosphatase (EC 3.1.3.73), encoded by unknown gene.
- S-Adenosyl-L-methionine + Uroporphyrinogen III ⇌ S-Adenosyl-L-homocysteine + H+ + Precorrin 1 in the cytosol. S adenosyl L methionine uroporphyrinogen III C methyltransferase, encoded by g.208127.CDS.4952.
- S-Adenosyl-L-methionine + Precorrin 1 ⇌ S-Adenosyl-L-homocysteine + dihydrosirohydrochlorin in the cytosol. S adenosyl L methionine precorrin 1 C methyltransferase, encoded by g.208127.CDS.4952.
- dihydrosirohydrochlorin + NAD+ → H+ + NADH + sirohydrochlorin in the cytosol. sirohydrochlorin dehydrogenase (NAD) (EC 1.3.1.76), encoded by unknown gene.
- Fe2+ + sirohydrochlorin → 3 H+ + Siroheme in the cytosol. sirohydrochlorin ferrochelatase (EC 4.99.1.4), encoded by g.208127.CDS.4952.

Genes: g.208127.CDS.5223, g.208127.CDS.5927, g.208127.CDS.2666, g.208127.CDS.4952